Gut microbiome atlas model msp_1257: Porphyrin and chlorophyll metabolism
Organism: [Clostridium] sp. CAG:921 (metagenomic species pangenome msp_1257)
10 reactions.
The model file names no subsystems; reactions are grouped by the subsystem or pathway that their identifiers have in BiGG, VMH, KEGG or MetaCyc, so a group may be only a fragment of its pathway.

1. 5-Aminolevulinate hydro-lyase(adding 5-aminolevulinate and (rxn00029), EC 4.2.1.24
   2 5-Aminolevulinate => 2 H2O + H+ + Porphobilinogen  (cytosol)

2. Porphobilinogen ammonia-lyase (polymerizing) (rxn00060), EC 2.5.1.61, 4.3.1.8
   H2O + 4 Porphobilinogen => 4 NH3 + Hydroxymethylbilane  (cytosol)

3. Hydroxymethylbilane hydro-lyase(cyclizing) (rxn02264), EC 4.2.1.75
   Hydroxymethylbilane <=> H2O + UroporphyrinogenIII  (cytosol)

4. Protoporphyrin ferro-lyase (rxn00224), EC 4.99.1.1
   Protoporphyrin + Fe2+ => Heme + 2 H+  (cytosol)

5. (S)-4-Amino-5-oxopentanoate 4,5-aminomutase (rxn01629), EC 5.4.3.8
   5-Aminolevulinate <=> L-Glutamate1-semialdehyde  (cytosol)

6. L-glutamate-semialdehyde: NADP+ (rxn06591), EC 1.2.1.70
   NADPH + H+ + L-Glutamyl-tRNA-Glu <=> NADP + L-Glutamate1-semialdehyde + tRNA-Glu  (cytosol)

7. L-Glutamate:tRNA(Glu) ligase (AMP-forming) (rxn06937), EC 6.1.1.17, 6.1.1.24
   ATP + L-Glutamate + H+ + tRNA-Glu => PPi + AMP + L-Glutamyl-tRNA-Glu  (cytosol)

8. Nicotinate-nucleotide:dimethylbenzimidazole (rxn02897), EC 2.4.2.21
   Nicotinate ribonucleotide + Dimethylbenzimidazole <=> H+ + Niacin + alpha-Ribazole 5'-phosphate  (cytosol)

9. rxn06887, EC 6.3.5.9
   2 H2O + 2 ATP + 2 L-Glutamine + Hydrogenobyrinate <=> 2 ADP + 2 Phosphate + 2 L-Glutamate + 2 H+ + Hydrogenobyrinate diamide  (cytosol)

10. rxn06979, EC 6.3.1.-
   2 H2O + 2 ATP + 2 L-Glutamine + Cobyrinate <=> 2 ADP + 2 Phosphate + 2 L-Glutamate + 2 H+ + Cob(II)yrinate diamide  (cytosol)